One subsystem of 35703.153 (emmamglass/ProbioticsAndWomensHealth), a genome-scale metabolic model of Citrobacter amalonaticus: 15 reactions and 26 genes.
The model file names no subsystems; reactions are grouped by the subsystem or pathway that their identifiers have in BiGG, VMH, KEGG or MetaCyc, so a group may be only a fragment of its pathway.
Identifiers like caf:AL524_02870 are KEGG genes, often of other species, which seem to stand in for this genome's matching genes.

- 2 Pyruvate + H+ → ALCTT + CO2 in the cytosol. Acetolactate Synthase (EC 2.2.1.6), encoded by caf:AL524_02870 or caf:AL524_22065 or rub:GBA63_11955 or caf:AL524_03300 or caf:AL524_03295 or caf:AL524_22070 or caf:AL524_02875.
- NADPH + H+ + ALCTT ⇌ NADP + 2,3-Dihydroxy-isovalerate in the cytosol. 2,3-Dihydroxy-3-Methylbutanoate:Nadp+ Oxidoreductase (Isomerizing) (EC 1.1.1.86), encoded by caf:AL524_03355.
- 2,3-Dihydroxy-isovalerate → H2O + 3-Methyl-2-oxobutanoate in the cytosol. 2,3-Dihydroxy-3-methylbutanoate hydro-lyase (EC 4.2.1.9), encoded by caf:AL524_22375 or caf:AL524_01285 or caf:AL524_03310.
- H2O + 3-Methyl-2-oxobutanoate + 5-10-Methylenetetrahydrofolate ⇌ Tetrahydrofolate + 2-Dehydropantoate in the cytosol. 3-CH3-2-OXOBUTANOATE-OH-CH3-XFER-RXN (EC 2.1.2.11), encoded by caf:AL524_21750.
- NADP + Pantoate ⇌ 2-Dehydropantoate + NADPH + H+ in the cytosol. (R)-Pantoate:NADP+ 2-oxidoreductase (EC 1.1.1.169), encoded by caf:AL524_20780 or sdz:Asd1617_00381.
- Pantetheine + ATP ⇌ Phosphopantetheine + ADP + H+ in the cytosol. ATP:pantothenate 4'-phosphotransferase (EC 2.7.1.33, 2.7.1.34), encoded by caf:AL524_04650.
- Phosphopantetheine + ATP → PPi + Dephospho-CoA in the cytosol. Pantetheine-Phosphate Adenylyltransferase (EC 2.7.7.3), encoded by caf:AL524_02395.
- Dephospho-CoA + ATP → ADP + CoA + H+ in the cytosol. Dephospho-Coa Kinase (EC 2.7.1.24), encoded by asu:Asuc_0609 or nmk:CHR53_07160 or caf:AL524_21950.
- H2O + Dephospho-CoA ⇌ AMP + 2 H+ + Phosphopantetheine in the cytosol. Dephospho-CoA nucleotidohydrolase (EC 3.6.1.9), encoded by caf:AL524_07885.
- H2O + ACP ⇌ apo-ACP + 2 H+ + Phosphopantetheine in the cytosol. [Acyl-carrier-protein] 4'-pantetheine-phosphohydrolase (EC 3.1.4.14), encoded by caf:AL524_20910.
- apo-ACP + CoA ⇌ Adenosine 3-5-bisphosphate + ACP in the cytosol. CoA:apo-[acyl-carrier-protein] pantetheinephosphotransferase (EC 2.7.8.-, 2.7.8.7), encoded by orb:IPMB12_02670 or caf:AL524_09305 or nci:NCTC10296_00707 or caf:AL524_01600.
- ATP + PAN ⇌ 4-phosphopantothenate + ADP + H+ in the cytosol. ATP:pantothenate 4'-phosphotransferase (EC 2.7.1.33), encoded by caf:AL524_04650.
- 4-phosphopantothenate + CTP + L-Cysteine → PPi + CMP + 2 H+ + (R)-4'-Phosphopantothenoyl-L-cysteine in the cytosol. (R)-4'-Phosphopantothenate:L-Cysteine Ligase (EC 6.3.2.5), encoded by caf:AL524_02420.
- N-Pantothenoylcysteine + ATP ⇌ (R)-4'-Phosphopantothenoyl-L-cysteine + ADP + H+ in the cytosol. ATP:pantothenate 4'-phosphotransferase (EC 2.7.1.33), encoded by caf:AL524_04650.
- (R)-4'-Phosphopantothenoyl-L-cysteine + H+ → CO2 + Phosphopantetheine in the cytosol. N-[(R)-4'-Phosphopantothenoyl]-L-cysteine carboxy-lyase (EC 4.1.1.36), encoded by caf:AL524_02420.

Subsystem: Pantothenate and CoA biosynthesis